A KEGG organism pathway
Organism: Beijerinckiaceae bacterium MG08 (Prokaryotes > Bacteria > Alphaproteobacteria > unclassified Beijerinckiaceae)
Derived from the reference map by orthology, which does not show that the pathway is active here.
Only part of this genome's gene assignments is listed here.

## Genes
  flgB (CU048_04710): flagellar basal-body rod protein FlgB [K02387]
  flgF (CU048_04750): flagellar basal-body rod protein FlgF [K02391]
  flgG (CU048_04695): flagellar basal-body rod protein FlgG [K02392]
  flhB (CU048_04720): flagellar biosynthesis protein FlhB [K02401]
  fliF (CU048_04655): flagellar M-ring protein FliF [K02409]
  CU048_04725: flagellar motor switch protein FliG [K02410]
  fliI (CU048_04755): flagellum-specific ATP synthase [K02412; EC 7.4.2.8]
  CU048_04735: flagellar motor switch protein FliM [K02416]
  fliN (CU048_04730): flagellar motor switch protein FliN [K02417]
  fliP (CU048_04665): flagellar biosynthesis protein FliP [K02419]
  fliQ (CU048_01755): flagellar biosynthesis protein FliQ [K02420]
  motA (CU048_04740): chemotaxis protein MotA [K02556]
  rpoN (CU048_11140): RNA polymerase sigma-54 factor [K03092]
  CU048_04640: hypothetical protein [K10564]

Name of this pathway: Flagellar assembly - Beijerinckiaceae bacterium MG08
KEGG pathway bbai02040
Class: Cellular Processes > Cell motility
